1196191.3 (emmamglass/PATHGENN): Arginine and proline metabolism
Organism: Listeria monocytogenes serotype 1/2a str. 10-1321
28 reactions and 39 genes.
The model file names no subsystems; reactions are grouped by the subsystem or pathway that their identifiers have in BiGG, VMH, KEGG or MetaCyc, so a group may be only a fragment of its pathway.
Identifiers like spor:SporoP33_09465 are KEGG genes, often of other species, which seem to stand in for this genome's matching genes.

1. ARGDC, EC 4.1.1.19
   L-Arginine + H+ <=> Agmatine + CO2  (cytosol)
   Genes: spor:SporoP33_09465

2. AGMATINE-DEIMINASE-RXN, EC 3.5.3.12
   H2O + Agmatine => N-Carbamoylputrescine + NH3  (cytosol)
   Genes: lmn:LM5578_2978 or lmo:lmo0040

3. ARGININE-DEIMINASE-RXN, EC 3.5.3.6
   H2O + L-Arginine => NH3 + Citrulline  (cytosol)
   Genes: lmn:LM5578_2973

4. Acetyl-Coa:Putrescine N-Acetyltransferase, EC 2.3.1.57
   Putrescine + Acetyl-CoA => N-Acetylputrescine + CoA + H+  (cytosol)
   Genes: zpr:ZPR_3595 or aarg:Aargi30884_21960 or lmn:LM5578_2599 or fnu:FN1057 or lmo:lmo0009 or cbol:CGC65_18015

5. Urea-1-carboxylate amidohydrolase, EC 3.5.1.54
   Allophanate + H2O + 3 H+ => 2 CO2 + 2 NH3  (cytosol)
   Genes: ndp:E2C04_14660

6. 4-Guanidinobutanamide amidohydrolase, EC 3.5.1.4
   4-Guanidinobutanamide + H2O => 4-Guanidinobutanoate + NH3  (cytosol)
   Genes: lagg:B0E33_10030 or lmn:LM5578_0257 or fbt:D770_25305 or lmn:LM5578_0928

7. HPROa, EC 1.5.1.2
   trans-4-Hydroxy-L-proline + NAD <=> 3-Hydroxy-L-1-pyrroline-5-carboxylate + NADH + 2 H+  (cytosol)
   Genes: lmo:lmo0396 or lmo:lmo1387 or fpla:A4U99_07255

8. L-hydroxyproline dehydrogenase (NADP), EC 1.5.1.2
   NADP + trans-4-Hydroxy-L-proline <=> NADPH + 2 H+ + 3-Hydroxy-L-1-pyrroline-5-carboxylate  (cytosol)
   Genes: lmo:lmo0396 or lmo:lmo1387 or fpla:A4U99_07255

9. 2-N-acetyl-L-ornithine:2-oxoglutarate 5-aminotransferase, EC 2.6.1.11
   N-Acetylornithine + 2-Oxoglutarate <=> 2-Acetamido-5-oxopentanoate + L-Glutamate  (cytosol)
   Genes: lmo:lmo1588

10. ATP-L-glutamate 5-phosphotransferase, EC 2.7.2.11
   ATP + L-Glutamate <=> L-Glutamyl 5-phosphate + ADP  (cytosol)
   Genes: lmo:lmo1260

11. Glutamate-5-Semialdehyde Dehydrogenase, Glyoxysome, EC 1.2.1.41
   NADPH + H+ + L-Glutamyl 5-phosphate => L-Glutamate5-semialdehyde + NADP + Phosphate  (cytosol)
   Genes: lmn:LM5578_1397

12. L-erythro-4-Hydroxyglutamate:2-oxoglutarate aminotransferase, EC 2.6.1.1, 2.6.1.23
   (2S,4R)-2-amino-4-hydroxypentanedioate + 2-Oxoglutarate <=> (2R)-2-hydroxy-4-oxopentanedioate + L-Glutamate  (cytosol)
   Genes: lmn:LM5578_2098 or pfu:PF0522

13. 2-N-acetyl-L-ornithine:L-glutamate N-acetyltransferase, EC 2.3.1.35
   L-Glutamate + N-Acetylornithine <=> N-Acetyl-L-glutamate + Ornithine  (cytosol)
   Genes: lmn:LM5578_1737

14. Carbamoyl-phosphate:L-ornithine carbamoyltransferase, EC 2.1.3.3
   Ornithine + Carbamoylphosphate => Citrulline + Phosphate + H+  (cytosol)
   Genes: kcr:Kcr_0501 or lmo:lmo1587

15. L-Ornithine Ammonia-Lyase (Cyclizing; L-Proline-Forming), EC 4.3.1.12
   Ornithine => L-Proline + NH3  (cytosol)
   Genes: car:cauri_1343

16. 1-pyrroline-5-carboxylate reductase, EC 1.5.1.2
   L-Proline + NADP <=> 1-Pyrroline-5-carboxylate + NADPH + 2 H+  (cytosol)
   Genes: lmo:lmo0396 or lmo:lmo1387 or fpla:A4U99_07255

17. 1-pyrroline-5-carboxylate reductase, EC 1.5.1.2
   NAD + L-Proline <=> NADH + 2 H+ + 1-Pyrroline-5-carboxylate  (cytosol)
   Genes: lmo:lmo0396 or lmo:lmo1387 or fpla:A4U99_07255

18. Proline Racemase, EC 5.1.1.4
   L-Proline => D-Proline  (cytosol)
   Genes: hdi:HDIA_0807

19. ACETYLGLUTKIN-RXN, EC 2.7.2.8
   ATP + N-Acetyl-L-glutamate <=> ADP + n-acetylglutamyl-phosphate  (cytosol)
   Genes: lmn:LM5578_1736

20. N-Acetyl-G-Glutamyl-Phosphate Reductase, Irreversible, Mitochondrial, EC 1.2.1.38
   n-acetylglutamyl-phosphate + NADPH + H+ <=> NADP + Phosphate + 2-Acetamido-5-oxopentanoate  (cytosol)
   Genes: lmo:lmo1591

21. Amino-Acid N-Acetyltransferase, EC 2.3.1.1
   Acetyl-CoA + L-Glutamate => CoA + H+ + N-Acetyl-L-glutamate  (cytosol)
   Genes: lmn:LM5578_1737

22. Creatinine amidohydrolase, EC 3.5.2.10
   Creatinine + H2O <=> Creatine  (cytosol)
   Genes: lmn:LM5578_0213 or crs:FQB35_12790 or lmn:LM5578_2169

23. ATP:creatine N-phosphotransferase, EC 2.7.3.2
   ATP + Creatine <=> Phosphocreatine + ADP + H+  (cytosol)
   Genes: opr:Ocepr_1794

24. D-Aspartate:2-oxoglutarate aminotransferase, EC 2.6.1.21
   D-Aspartate + 4-Hydroxy-2-oxoglutarate <=> 4-Hydroxy-L-glutamate + Oxaloacetate  (cytosol)
   Genes: lmn:LM5578_1766

25. rxn05124, EC 1.4.3.-, 1.4.3.M3
   gamma-L-Glutamylputrescine + H2O + O2 => gamma-glutamyl-gamma-butyraldehyde + NH3 + H2O2  (cytosol)
   Genes: bac:BamMC406_5161

26. trans-4-Hydroxy-L-proline 2-epimerase, EC 5.1.1.8
   trans-4-Hydroxy-L-proline <=> cis-4-Hydroxy-D-proline  (cytosol)
   Genes: mpc:Mar181_0042

27. Creatinine iminohydrolase, EC 3.5.4.1, 3.5.4.21
   H2O + H+ + Creatinine <=> N-Methylhydantoin + NH3  (cytosol)
   Genes: sfa:Sfla_2548

28. N-Methylimidazolidine-2,4-dione amidohydrolase (ATP-hydrolysing), EC 3.5.2.14
   N-Methylhydantoin + 2 H2O + ATP => N-Carbamoylsarcosine + ADP + Phosphate + 2 H+  (cytosol)
   Genes: osg:BST96_03970